Gut microbiome atlas model msp_0345: Pentose phosphate pathway
Organism: Faecalibacterium prausnitzii 8 (metagenomic species pangenome msp_0345)
12 reactions.
The model file names no subsystems; reactions are grouped by the subsystem or pathway that their identifiers have in BiGG, VMH, KEGG or MetaCyc, so a group may be only a fragment of its pathway.

1. ATP:D-ribose 5-phosphotransferase (rxn00772), EC 2.7.1.15
   ATP + D-Ribose => ADP + ribose-5-phosphate  (cytosol)

2. ATP:D-ribose-5-phosphate pyrophosphotransferase (rxn00770), EC 2.7.6.1
   ATP + ribose-5-phosphate => AMP + PRPP  (cytosol)

3. D-Ribose-5-phosphate ketol-isomerase (rxn00777), EC 5.3.1.6
   ribose-5-phosphate <=> D-Ribulose5-phosphate  (cytosol)

4. D-Ribulose-5-phosphate 3-epimerase (rxn01116), EC 5.1.3.1
   D-Ribulose5-phosphate <=> D-Xylulose5-phosphate  (cytosol)

5. D-Ribose 1,5-phosphomutase (rxn00778), EC 5.4.2.2, 5.4.2.7
   Ribose 1-phosphate <=> ribose-5-phosphate  (cytosol)

6. ATP:2-dehydro-3-deoxy-D-gluconate 6-phosphotransferase (rxn01123), EC 2.7.1.45
   ATP + 2-keto-3-deoxygluconate => ADP + 2-Keto-3-deoxy-6-phosphogluconate  (cytosol)

7. 2-dehydro-3-deoxy-D-gluconate-6-phosphate (rxn03884), EC 4.1.2.14
   2-Keto-3-deoxy-6-phosphogluconate <=> Pyruvate + Glyceraldehyde3-phosphate  (cytosol)

8. 2-Deoxy-D-ribose-5-phosphate acetaldehyde-lyase (rxn00784), EC 4.1.2.4
   deoxyribose-5-phosphate <=> Acetaldehyde + Glyceraldehyde3-phosphate  (cytosol)

9. Sedoheptulose-7-phosphate:D-glyceraldehyde-3-phosphate (rxn01200), EC 2.2.1.1
   Glyceraldehyde3-phosphate + Sedoheptulose7-phosphate => ribose-5-phosphate + D-Xylulose5-phosphate  (cytosol)

10. 2-Deoxy-D-ribose 1-phosphate 1,5-phosphomutase (rxn01986), EC 5.4.2.7
   deoxyribose-1-phosphate <=> deoxyribose-5-phosphate  (cytosol)

11. glyceraldehyde ferredoxin oxidoreductase (rxn14108), EC 1.2.7.5
   H2O + D-Glyceraldehyde + Oxidizedferredoxin <=> H+ + Glycerate + Reducedferredoxin  (cytosol)

12. glycerate kinase (rxn08647), EC 2.7.1.31
   ATP + Glycerate => ADP + 2-Phospho-D-glycerate  (cytosol)